FNED7-bin-1 (celawson87/reverseEcology): Fatty acid biosynthesis
Organism: an organism or community that the file does not name
26 reactions and 11 genes.
The model file names no subsystems; reactions are grouped by the subsystem or pathway that their identifiers have in BiGG, VMH, KEGG or MetaCyc, so a group may be only a fragment of its pathway.

1. Dodecanoyl acyl carrier protein malonyl CoA C acyltransferasedecarboxylating oxoacyl and enoyl reducing, EC 1.3.1.9, 2.3.1.86
   NADH + H+ + (2E)-Dodecenoyl-[acp] => NAD + Dodecanoyl-ACP  (cytosol)
   Genes: FNED7-bin-1_CDS_2594

2. dodecanoyl acyl carrier protein malonyl acyl carrier protein C acyltransferase decarboxylating, EC 2.3.1.179, 2.3.1.180, 2.3.1.41
   H+ + Dodecanoyl-ACP + Malonyl-acyl-carrierprotein- => CO2 + 3-oxotetradecanoyl-acp + ACP  (cytosol)
   Genes: (FNED7-bin-1_CDS_2374 and FNED7-bin-1_CDS_2372) or FNED7-bin-1_CDS_2122

3. 3R 3 Hydroxytetradecanoyl acyl carrier protein NADP oxidoreductase, EC 1.1.1.100, 2.3.1.85, 2.3.1.86
   NADP + HMA <=> NADPH + H+ + 3-oxotetradecanoyl-acp  (cytosol)
   Genes: FNED7-bin-1_CDS_1915 or FNED7-bin-1_CDS_2595 or FNED7-bin-1_CDS_1524 or FNED7-bin-1_CDS_1776

4. Acyl carrier protein acetyltransferase
   CoA + hexadecanoyl-acp <=> Palmitoyl-CoA + ACP  (cytosol)
   Genes: FNED7-bin-1_CDS_2375

5. Malonyl CoA acyl carrier protein S malonyltransferase, EC 2.3.1.39, 2.3.1.85, 2.3.1.86
   Malonyl-CoA + ACP <=> CoA + Malonyl-acyl-carrierprotein-  (cytosol)
   Genes: FNED7-bin-1_CDS_2375

6. butyryl acyl carrier protein malonyl acyl carrier protein C acyltransferase decarboxylating, EC 2.3.1.179, 2.3.1.180, 2.3.1.41
   H+ + Butyryl-ACP + Malonyl-acyl-carrierprotein- => CO2 + 3-Oxohexanoyl-[acp] + ACP  (cytosol)
   Genes: (FNED7-bin-1_CDS_2374 and FNED7-bin-1_CDS_2372) or FNED7-bin-1_CDS_2122

7. (3R)-3-Hydroxyhexanoyl-[acyl-carrier-protein]:NADP+ oxidoreductase, EC 1.1.1.100, 2.3.1.85, 2.3.1.86
   NADP + D-3-Hydroxyhexanoyl-[acp] <=> NADPH + H+ + 3-Oxohexanoyl-[acp]  (cytosol)
   Genes: FNED7-bin-1_CDS_1776 or FNED7-bin-1_CDS_1915 or FNED7-bin-1_CDS_1524 or FNED7-bin-1_CDS_2595

8. acetyl-CoA:[acyl-carrier-protein] S-acetyltransferase, EC 2.3.1.179, 2.3.1.180, 2.3.1.38
   Acetyl-CoA + ACP <=> CoA + Acetyl-ACP  (cytosol)
   Genes: FNED7-bin-1_CDS_2374 and FNED7-bin-1_CDS_2372

9. Acyl acyl carrier protein malonyl acyl carrier protein C acyltransferase decarboxylating, EC 2.3.1.179, 2.3.1.180, 2.3.1.41
   H+ + Malonyl-acyl-carrierprotein- + Acetyl-ACP => CO2 + Acetoacetyl-ACP + ACP  (cytosol)
   Genes: (FNED7-bin-1_CDS_2372 and FNED7-bin-1_CDS_2374) or FNED7-bin-1_CDS_2122

10. (3R)-3-Hydroxybutanoyl-[acyl-carrier protein]:NADP+ oxidoreductase, EC 1.1.1.100, 2.3.1.85, 2.3.1.86
   NADP + (R)-3-Hydroxybutanoyl-[acyl-carrier protein] <=> NADPH + H+ + Acetoacetyl-ACP  (cytosol)
   Genes: FNED7-bin-1_CDS_1776 or FNED7-bin-1_CDS_1915 or FNED7-bin-1_CDS_2595 or FNED7-bin-1_CDS_1524

11. hexanoyl acyl carrier protein malonyl acyl carrier protein C acyltransferase decarboxylating, EC 2.3.1.179, 2.3.1.180, 2.3.1.41
   H+ + Hexanoyl-ACP + Malonyl-acyl-carrierprotein- => CO2 + 3-oxooctanoyl-acp + ACP  (cytosol)
   Genes: (FNED7-bin-1_CDS_2372 and FNED7-bin-1_CDS_2374) or FNED7-bin-1_CDS_2122

12. (3R)-3-Hydroxyoctanoyl-[acyl-carrier-protein]:NADP+ oxidoreductase, EC 1.1.1.100, 2.3.1.85, 2.3.1.86
   NADP + (R)-3-Hydroxyoctanoyl-[acyl-carrier protein] <=> NADPH + H+ + 3-oxooctanoyl-acp  (cytosol)
   Genes: FNED7-bin-1_CDS_1915 or FNED7-bin-1_CDS_2595 or FNED7-bin-1_CDS_1524 or FNED7-bin-1_CDS_1776

13. Decanoyl acyl carrier protein malonyl acyl carrier protein C acyltransferase decarboxylating, EC 2.3.1.179, 2.3.1.180, 2.3.1.41
   H+ + Decanoyl-ACP + Malonyl-acyl-carrierprotein- => CO2 + 3-oxododecanoyl-acp + ACP  (cytosol)
   Genes: (FNED7-bin-1_CDS_2374 and FNED7-bin-1_CDS_2372) or FNED7-bin-1_CDS_2122

14. (3R)-3-Hydroxydodecanoyl-[acyl-carrier-protein]:NADP+ oxidoreductase, EC 1.1.1.100, 2.3.1.85, 2.3.1.86
   NADP + D-3-Hydroxydodecanoyl-[acp] <=> NADPH + H+ + 3-oxododecanoyl-acp  (cytosol)
   Genes: FNED7-bin-1_CDS_1776 or FNED7-bin-1_CDS_1915 or FNED7-bin-1_CDS_2595 or FNED7-bin-1_CDS_1524

15. Tetradecanoyl acyl carrier protein malonyl acyl carrier protein C acyltransferase decarboxylating, EC 2.3.1.179, 2.3.1.180, 2.3.1.41
   H+ + Myristoyl-ACP + Malonyl-acyl-carrierprotein- => CO2 + 3-oxohexadecanoyl-acp + ACP  (cytosol)
   Genes: (FNED7-bin-1_CDS_2372 and FNED7-bin-1_CDS_2374) or FNED7-bin-1_CDS_2122

16. (3R)-3-Hydroxypalmitoyl-[acyl-carrier-protein]:NADP+ oxidoreductase, EC 1.1.1.100, 2.3.1.85, 2.3.1.86
   NADP + R-3-hydroxypalmitoyl-acyl-carrierprotein- <=> NADPH + H+ + 3-oxohexadecanoyl-acp  (cytosol)
   Genes: FNED7-bin-1_CDS_1524 or FNED7-bin-1_CDS_1915 or FNED7-bin-1_CDS_2595 or FNED7-bin-1_CDS_1776

17. Octanoyl acyl carrier protein malonyl acyl carrier protein C acyltransferase decarboxylating, EC 2.3.1.179, 2.3.1.180, 2.3.1.41
   H+ + Octanoyl-ACP + Malonyl-acyl-carrierprotein- => CO2 + 3-oxodecanoyl-acp + ACP  (cytosol)
   Genes: (FNED7-bin-1_CDS_2374 and FNED7-bin-1_CDS_2372) or FNED7-bin-1_CDS_2122

18. (3R)-3-Hydroxydecanoyl-[acyl-carrier-protein]:NADP+ oxidoreductase, EC 1.1.1.100, 2.3.1.85, 2.3.1.86
   NADP + (R)-3-Hydroxydecanoyl-[acyl-carrier protein] <=> NADPH + H+ + 3-oxodecanoyl-acp  (cytosol)
   Genes: FNED7-bin-1_CDS_1776 or FNED7-bin-1_CDS_1915 or FNED7-bin-1_CDS_2595 or FNED7-bin-1_CDS_1524

19. Decanoyl acyl carrier protein malonyl CoA C acyltransferasedecarboxylating oxoacyl and enoyl reducing, EC 1.3.1.9, 2.3.1.86
   NADH + H+ + (2E)-Decenoyl-[acp] => NAD + Decanoyl-ACP  (cytosol)
   Genes: FNED7-bin-1_CDS_2594

20. Butyryl acyl carrier protein malonyl CoA C acyltransferasedecarboxylating oxoacyl and enoyl reducing, EC 1.3.1.9, 2.3.1.86
   NADH + H+ + But-2-enoyl-[acyl-carrier protein] => NAD + Butyryl-ACP  (cytosol)
   Genes: FNED7-bin-1_CDS_2594

21. rxn07579, EC 1.3.1.-, 1.3.1.9
   NADH + H+ + (2E)-Octadecenoyl-[acp] <=> NAD + Stearoyl-[acyl-carrier protein]  (cytosol)
   Genes: FNED7-bin-1_CDS_2594

22. Octanoyl acyl carrier protein malonyl CoA C acyltransferasedecarboxylating oxoacyl and enoyl reducing, EC 1.3.1.9, 2.3.1.86
   NADH + H+ + (2E)-Octenoyl-[acp] => NAD + Octanoyl-ACP  (cytosol)
   Genes: FNED7-bin-1_CDS_2594

23. Palmitate:CoA ligase (AMP-forming), EC 6.2.1.3
   ATP + CoA + Palmitate => PPi + AMP + H+ + Palmitoyl-CoA  (cytosol)
   Genes: FNED7-bin-1_CDS_2940 or FNED7-bin-1_CDS_2939

24. Hexadecanoyl acyl carrier protein malonyl CoA C acyltransferasedecarboxylating oxoacyl and enoyl reducing, EC 1.3.1.9, 2.3.1.86
   NADH + H+ + (2E)-Hexadecenoyl-[acp] => NAD + hexadecanoyl-acp  (cytosol)
   Genes: FNED7-bin-1_CDS_2594

25. Tetradecanoyl acyl carrier protein malonyl CoA C acyltransferasedecarboxylating oxoacyl and enoyl reducing, EC 1.3.1.9, 2.3.1.86
   NADH + H+ + (2E)-Tetradecenoyl-[acp] => NAD + Myristoyl-ACP  (cytosol)
   Genes: FNED7-bin-1_CDS_2594

26. Hexanoyl acyl carrier protein malonyl CoA C acyltransferasedecarboxylating oxoacyl and enoyl reducing, EC 1.3.1.9, 2.3.1.86
   NADH + H+ + (2E)-Hexenoyl-[acp] => NAD + Hexanoyl-ACP  (cytosol)
   Genes: FNED7-bin-1_CDS_2594